One subsystem of Ectocarpus_Saccharina_orthofinder (natJimenez/eukaryo_methods), a genome-scale metabolic model of an organism or community that the file does not name: 3 reactions and 9 genes.

- S-adenosyl-L-methionine + all trans-decaprenyl-2-methoxy-6-1,4-benzoquinol => H+ + S-adenosyl-L-homocysteine + 6-methoxy-3-methyl-2-all-trans-decaprenyl-1,4-benzoquinol in the cytosol. ubiquinone biosynthesis methyltransferase, encoded by (CBJ49027.1) or (CBJ25479.1) or (CBJ30227.1) or (CBN76720.1) or (CBN73982.1) or (CBN78409.1) or (CBN78231.1).
- S-adenosyl-L-methionine + 3-demethylubiquinol-10 => H+ + ubiquinol-10 + S-adenosyl-L-homocysteine in the cytosol. 3-demethylubiquinone-10 3-O-methyltransferase, encoded by (CBN74712.1) or (CBJ30108.1).
- S-adenosyl-L-methionine + 3,4-dihydroxy-5-all-trans-decaprenylbenzoate => 3-methoxy-4-hydroxy-5-all-trans-decaprenylbenzoate + S-adenosyl-L-homocysteine + H+ in the cytosol. decaprenyldihydroxybenzoate methyltransferase, encoded by CBN74712.1.

Subsystem: ubiquinol-10 biosynthesis (eukaryotic)